Tyrosine metabolism in Homo sapiens
Subsystem of Homo sapiens (SystemsBioinformatics/ecmtool), a genome-scale metabolic model of Homo sapiens. It holds 3 reactions and 2 genes.

reaction | equation | compartment | EC | gene rule | PMID
DOPAMT: Dopamine:amet O-methyltransferase | S-Adenosyl-L-methionine + Dopamine -> 3-Methoxytyramine + S-Adenosyl-L-homocysteine + H+ | cytosol | 2.1.1.6 | COMT or COMT | -
SALMCOM: S-Adenosyl-L-methionine:catechol O-methyltransferase | S-Adenosyl-L-methionine + Norepinephrine -> S-Adenosyl-L-homocysteine + H+ + L-Normetanephrine | cytosol | 2.1.1.6 | COMT or COMT | -
SALMCOM2: S-Adenosyl-L-methionine:catechol O-methyltransferase | Adrenaline + S-Adenosyl-L-methionine -> S-Adenosyl-L-homocysteine + H+ + Metanephrine | cytosol | 2.1.1.6 | COMTD1 | -

Genes: COMT, COMTD1